Macromolecule biosynthesis in Photorhabdus laumondii subsp. laumondii TTO1
Subsystem of Photorhabdus_luminescens_subsp._laumondii_TTO1_SEED_model (yw595/SEED), a genome-scale metabolic model of Photorhabdus laumondii subsp. laumondii TTO1. It holds 3 reactions and 88 genes.

1. Protein biosynthesis (rxn13782)
   => Protein biosynthesis  (cytosol)
   Genes: (peg.3389 and peg.3634 and peg.406 and peg.407 and peg.4640 and peg.4641 and peg.1656 and peg.78 and peg.1238 and peg.641 and peg.3800 and peg.4357 and peg.4358 and peg.4360 and peg.189 and peg.658 and peg.2503 and peg.1991 and peg.4683 and peg.2695 and peg.1519 and peg.661 and peg.561 and peg.563 and peg.4541 and peg.1469 and peg.279 and peg.280 and peg.2523 and peg.2524 and peg.2525 and peg.2526 and peg.2528 and peg.1301 and peg.1185 and peg.413 and peg.414 and peg.415 and peg.1325 and peg.4272 and peg.3837 and peg.3838 and peg.4313 and peg.1977 and peg.1195 and peg.1192 and peg.4328 and peg.4329) or (peg.3389 and peg.3634 and peg.406 and peg.407 and peg.4640 and peg.4641 and peg.1656 and peg.78 and peg.1238 and peg.641 and peg.3800 and peg.4357 and peg.4358 and peg.4360 and peg.2455 and peg.658 and peg.2503 and peg.1991 and peg.4683 and peg.2695 and peg.1519 and peg.661 and peg.561 and peg.563 and peg.4541 and peg.1469 and peg.279 and peg.280 and peg.2523 and peg.2524 and peg.2525 and peg.2526 and peg.2528 and peg.1301 and peg.1185 and peg.413 and peg.414 and peg.415 and peg.1325 and peg.4272 and peg.3837 and peg.3838 and peg.4313 and peg.1977 and peg.1195 and peg.1192 and peg.4328 and peg.4329) or (peg.3389 and peg.3634 and peg.406 and peg.407 and peg.4640 and peg.4641 and peg.1656 and peg.78 and peg.1238 and peg.641 and peg.3800 and peg.4357 and peg.4358 and peg.4360 and peg.189 and peg.658 and peg.4481 and peg.1991 and peg.4683 and peg.2695 and peg.1519 and peg.661 and peg.561 and peg.563 and peg.4541 and peg.1469 and peg.279 and peg.280 and peg.2523 and peg.2524 and peg.2525 and peg.2526 and peg.2528 and peg.1301 and peg.1185 and peg.413 and peg.414 and peg.415 and peg.1325 and peg.4272 and peg.3837 and peg.3838 and peg.4313 and peg.1977 and peg.1195 and peg.1192 and peg.4328 and peg.4329) or (peg.3389 and peg.3634 and peg.406 and peg.407 and peg.4640 and peg.4641 and peg.1656 and peg.78 and peg.1238 and peg.641 and peg.3800 and peg.4357 and peg.4358 and peg.4360 and peg.2455 and peg.658 and peg.4481 and peg.1991 and peg.4683 and peg.2695 and peg.1519 and peg.661 and peg.561 and peg.563 and peg.4541 and peg.1469 and peg.279 and peg.280 and peg.2523 and peg.2524 and peg.2525 and peg.2526 and peg.2528 and peg.1301 and peg.1185 and peg.413 and peg.414 and peg.415 and peg.1325 and peg.4272 and peg.3837 and peg.3838 and peg.4313 and peg.1977 and peg.1195 and peg.1192 and peg.4328 and peg.4329)

2. DNA replication (rxn13783)
   => DNA replication  (cytosol)
   Genes: (peg.656 and peg.3772 and peg.3773 and peg.4542 and peg.1236 and peg.2298 and peg.4421 and peg.2685 and peg.3669 and peg.272 and peg.2906 and peg.518 and peg.4145 and peg.1 and peg.2 and peg.4) or (peg.656 and peg.3772 and peg.3773 and peg.4542 and peg.1236 and peg.2298 and peg.4421 and peg.2685 and peg.3669 and peg.1322 and peg.2906 and peg.518 and peg.4145 and peg.1 and peg.2 and peg.4) or (peg.656 and peg.3772 and peg.3773 and peg.4542 and peg.1236 and peg.2298 and peg.4421 and peg.2685 and peg.3669 and peg.272 and peg.2906 and peg.1062 and peg.4145 and peg.1 and peg.2 and peg.4) or (peg.656 and peg.3772 and peg.3773 and peg.4542 and peg.1236 and peg.2298 and peg.4421 and peg.2685 and peg.3669 and peg.1322 and peg.2906 and peg.1062 and peg.4145 and peg.1 and peg.2 and peg.4) or (peg.656 and peg.3772 and peg.3773 and peg.4542 and peg.1236 and peg.2298 and peg.4421 and peg.2685 and peg.3669 and peg.272 and peg.2906 and peg.1072 and peg.4145 and peg.1 and peg.2 and peg.4) or (peg.656 and peg.3772 and peg.3773 and peg.4542 and peg.1236 and peg.2298 and peg.4421 and peg.2685 and peg.3669 and peg.1322 and peg.2906 and peg.1072 and peg.4145 and peg.1 and peg.2 and peg.4) or (peg.656 and peg.3772 and peg.3773 and peg.4542 and peg.1236 and peg.2298 and peg.4421 and peg.2685 and peg.3669 and peg.272 and peg.2906 and peg.1081 and peg.4145 and peg.1 and peg.2 and peg.4) or (peg.656 and peg.3772 and peg.3773 and peg.4542 and peg.1236 and peg.2298 and peg.4421 and peg.2685 and peg.3669 and peg.1322 and peg.2906 and peg.1081 and peg.4145 and peg.1 and peg.2 and peg.4) or (peg.656 and peg.3772 and peg.3773 and peg.4542 and peg.1236 and peg.2298 and peg.4421 and peg.2685 and peg.3669 and peg.272 and peg.2906 and peg.3417 and peg.4145 and peg.1 and peg.2 and peg.4) or (peg.656 and peg.3772 and peg.3773 and peg.4542 and peg.1236 and peg.2298 and peg.4421 and peg.2685 and peg.3669 and peg.1322 and peg.2906 and peg.3417 and peg.4145 and peg.1 and peg.2 and peg.4) or (peg.656 and peg.3772 and peg.3773 and peg.4542 and peg.1236 and peg.2298 and peg.4421 and peg.2685 and peg.3669 and peg.272 and peg.2906 and peg.3426 and peg.4145 and peg.1 and peg.2 and peg.4) or (peg.656 and peg.3772 and peg.3773 and peg.4542 and peg.1236 and peg.2298 and peg.4421 and peg.2685 and peg.3669 and peg.1322 and peg.2906 and peg.3426 and peg.4145 and peg.1 and peg.2 and peg.4) or (peg.656 and peg.3772 and peg.3773 and peg.4542 and peg.1236 and peg.2298 and peg.4421 and peg.2685 and peg.3669 and peg.272 and peg.2906 and peg.3521 and peg.4145 and peg.1 and peg.2 and peg.4) or (peg.656 and peg.3772 and peg.3773 and peg.4542 and peg.1236 and peg.2298 and peg.4421 and peg.2685 and peg.3669 and peg.1322 and peg.2906 and peg.3521 and peg.4145 and peg.1 and peg.2 and peg.4) or (peg.656 and peg.3772 and peg.3773 and peg.4542 and peg.1236 and peg.2298 and peg.4421 and peg.2685 and peg.3669 and peg.272 and peg.2906 and peg.3529 and peg.4145 and peg.1 and peg.2 and peg.4) or (peg.656 and peg.3772 and peg.3773 and peg.4542 and peg.1236 and peg.2298 and peg.4421 and peg.2685 and peg.3669 and peg.1322 and peg.2906 and peg.3529 and peg.4145 and peg.1 and peg.2 and peg.4) or (peg.656 and peg.3772 and peg.3773 and peg.4542 and peg.1236 and peg.2298 and peg.4421 and peg.2685 and peg.3669 and peg.272 and peg.2906 and peg.3537 and peg.4145 and peg.1 and peg.2 and peg.4) or (peg.656 and peg.3772 and peg.3773 and peg.4542 and peg.1236 and peg.2298 and peg.4421 and peg.2685 and peg.3669 and peg.1322 and peg.2906 and peg.3537 and peg.4145 and peg.1 and peg.2 and peg.4) or (peg.656 and peg.3772 and peg.3773 and peg.4542 and peg.1236 and peg.2298 and peg.4421 and peg.2685 and peg.3669 and peg.272 and peg.2906 and peg.3545 and peg.4145 and peg.1 and peg.2 and peg.4) or (peg.656 and peg.3772 and peg.3773 and peg.4542 and peg.1236 and peg.2298 and peg.4421 and peg.2685 and peg.3669 and peg.1322 and peg.2906 and peg.3545 and peg.4145 and peg.1 and peg.2 and peg.4) or (peg.656 and peg.3772 and peg.3773 and peg.4542 and peg.1236 and peg.2298 and peg.4421 and peg.2685 and peg.3669 and peg.272 and peg.2906 and peg.3801 and peg.4145 and peg.1 and peg.2 and peg.4) or (peg.656 and peg.3772 and peg.3773 and peg.4542 and peg.1236 and peg.2298 and peg.4421 and peg.2685 and peg.3669 and peg.1322 and peg.2906 and peg.3801 and peg.4145 and peg.1 and peg.2 and peg.4)

3. RNA transcription (rxn13784)
   => RNA transcription  (cytosol)
   Genes: peg.3802 and peg.416 and peg.417 and peg.2662 and peg.1194 and peg.3184 and peg.4317 and peg.3795 and peg.4682 and peg.4487 and peg.4611

Genes: peg.3389, peg.3634, peg.406, peg.407, peg.4640, peg.4641, peg.1656, peg.78, peg.1238, peg.641, peg.3800, peg.4357, peg.4358, peg.4360, peg.189, peg.658, peg.2503, peg.1991, peg.4683, peg.2695, peg.1519, peg.661, peg.561, peg.563, peg.4541, peg.1469, peg.279, peg.280, peg.2523, peg.2524, peg.2525, peg.2526, peg.2528, peg.1301, peg.1185, peg.413, peg.414, peg.415, peg.1325, peg.4272, peg.3837, peg.3838, peg.4313, peg.1977, peg.1195, peg.1192, peg.4328, peg.4329, peg.2455, peg.4481, peg.656, peg.3772, peg.3773, peg.4542, peg.1236, peg.2298, peg.4421, peg.2685, peg.3669, peg.272, peg.2906, peg.518, peg.4145, peg.1, peg.2, peg.4, peg.1322, peg.1062, peg.1072, peg.1081, peg.3417, peg.3426, peg.3521, peg.3529, peg.3537, peg.3545, peg.3801, peg.3802, peg.416, peg.417, peg.2662, peg.1194, peg.3184, peg.4317, peg.3795, peg.4682, peg.4487, peg.4611